Organism: Rattus norvegicus
Category: Metabolic

## Description
A triglyceride (TG, triacylglycerol, TAG, or triacylglyceride) is an ester derived from glycerol and three fatty acids. Triglycerides are the main constituents of body fat in humans and other animals, as well as vegetable fat. They are also present in the blood to enable the bidirectional transference of adipose fat and blood glucose from the liver, and are a major component of human skin oils (Wikipedia). De novo biosynthesis of triglycerides is also known as the phosphatidic acid pathway, and it is mainly associated with the liver and adipose tissue. All membrane-localized enzymes are coloured dark green in the image. First, dihydroxyacetone phosphate (or glycerone phosphate) from glycolysis is used by the cytosolic enzyme glycerol-3-phosphate dehydrogenase [NAD(+)] to synthesize sn-glycerol 3-phosphate. Second, the mitochondrial outer membrane enzyme glycerol-3-phosphate acyltransferase esterifies an acyl-group to the sn-1 position of sn-glycerol 3-phosphate to form 1-acyl-sn-glycerol 3-phosphate (lysophosphatidic acid or LPA). The next three steps are localized to the endoplasmic reticulum membrane. The enzyme 1-acyl-sn-glycerol-3-phosphate acyltransferase converts LPA into phosphatidic acid (1,2-diacyl-sn-glycerol 3-phosphate) by esterifying an acyl-group to the sn-2 position of the glycerol backbone. Next, magnesium-dependent phosphatidate phosphatase catalyzes the conversion of phosphatidic acid into diacylglycerol. Last, the enzyme diacylglycerol O-acyltransferase synthesizes triacylglycerol from diacylglycerol and a fatty acyl-CoA.

## Proteins
Glycerol-3-phosphate dehydrogenase [NAD(+)] (Gpd1l, D3ZAP9); Glycerol-3-phosphate acyltransferase 2, mitochondrial (Gpat2, D3ZI76); 1-acylglycerol-3-phosphate O-acyltransferase 1; Lipin 2; Diacylglycerol O-acyltransferase 1 (Dgat1, Q9ERM3)

## Metabolites
Arachidonyl-CoA; Coenzyme A; DG(18:4(6Z,9Z,12Z,15Z)/20:4(5Z,8Z,11Z,14Z)/0:0); Dihydroxyacetone phosphate; Glycerol 3-phosphate; Hydrogen Ion; LPA(18:4(6Z,9Z,12Z,15Z)/0:0); NAD; NADH; PA(18:4(6Z,9Z,12Z,15Z)/20:4(5Z,8Z,11Z,14Z)); Phosphate; Stearidonoyl-CoA; TG(18:4(6Z,9Z,12Z,15Z)/20:4(5Z,8Z,11Z,14Z)/24:0); Tetracosanoyl-CoA; Water

## Steps
1. NADH + Dihydroxyacetone phosphate + Hydrogen Ion => NAD + Glycerol 3-phosphate; catalyst: Glycerol-3-phosphate dehydrogenase [NAD(+)], cytoplasmic (Gpd1l)
2. Glycerol 3-phosphate + Stearidonoyl-CoA => Coenzyme A + LPA(18:4(6Z,9Z,12Z,15Z)/0:0); catalyst: Glycerol-3-phosphate acyltransferase 2, mitochondrial (Gpat2)
3. Transport: LPA(18:4(6Z,9Z,12Z,15Z)/0:0) [Mitochondrial Outer Membrane] => LPA(18:4(6Z,9Z,12Z,15Z)/0:0) [Endoplasmic Reticulum Membrane]
4. Arachidonyl-CoA + LPA(18:4(6Z,9Z,12Z,15Z)/0:0) => Coenzyme A + PA(18:4(6Z,9Z,12Z,15Z)/20:4(5Z,8Z,11Z,14Z)); catalyst: 1-acylglycerol-3-phosphate O-acyltransferase 1
5. Water + PA(18:4(6Z,9Z,12Z,15Z)/20:4(5Z,8Z,11Z,14Z)) => DG(18:4(6Z,9Z,12Z,15Z)/20:4(5Z,8Z,11Z,14Z)/0:0) + Phosphate; catalyst: Lipin 2
6. Tetracosanoyl-CoA + DG(18:4(6Z,9Z,12Z,15Z)/20:4(5Z,8Z,11Z,14Z)/0:0) => Coenzyme A + TG(18:4(6Z,9Z,12Z,15Z)/20:4(5Z,8Z,11Z,14Z)/24:0); catalyst: Diacylglycerol O-acyltransferase (Dgat1)

## Linked pathways
Glycolysis via Dihydroxyacetone phosphate

Pathway: De Novo Triacylglycerol Biosynthesis TG(18:4(6Z,9Z,12Z,15Z)/20:4(5Z,8Z,11Z,14Z)/24:0) (SMP0091388, PW092408)